GCA_002925905.1 (dienerlab/2026_strain_course): heme b biosynthesis IV (Gram-positive bacteria)
Organism: an organism or community that the file does not name
3 reactions and 2 genes.

1. Uroporphyrinogen-III carboxy-lyase (rxn02288_c0), EC 4.1.1.37
   4 H+ + UroporphyrinogenIII => 4 CO2 + CoproporphyrinogenIII  (cytosol)
   Genes: PRDB01000001_1_484

2. Uroporphyrinogen I carboxy-lyase (rxn03384_c0), EC 4.1.1.37
   4 H+ + UroporphyrinogenI => 4 CO2 + CoproporphyrinogenI  (cytosol)
   Genes: PRDB01000001_1_484

3. coproporphyrin ferrochelatase (rxn46036_c0), EC 4.99.1.9
   Fe2+ + Coproporphyrin III => 2 H+ + Fe-coproporphyrin III  (cytosol)
   Genes: PRDB01000010_1_154

Genes: PRDB01000001_1_484, PRDB01000010_1_154